One subsystem of SRR9205875.asm1 (Gibbons-Lab/2021_microbiome_course_data), a genome-scale metabolic model of an organism or community that the file does not name: 4 reactions and 6 genes.
The model file names no subsystems; reactions are grouped by the subsystem or pathway that their identifiers have in BiGG, VMH, KEGG or MetaCyc, so a group may be only a fragment of its pathway.

reaction | equation | compartment | EC | gene rule | PMID
Fatty acid biosynthesis (n-C14:1) | Dodecanoyl-ACP (n-C12:0ACP) + 2 H+ + Malonyl-[acyl-carrier protein] + NADPH -> Acyl carrier protein + CO2 + H2O + NADP+ + Cis-tetradec-7-enoyl-[acyl-carrier protein] (n-C14:1) | cytosol | - | (k141_1294_21 and k141_404_56 and k141_683_34 and k141_879_29) or (k141_1279_2 and k141_1294_21 and k141_404_56 and k141_683_34 and k141_879_29) | -
B-ketoacyl synthetase (octadecanoate) | Acetyl-CoA + 23 H+ + 8 Malonyl CoA + 16 NADPH -> 8 CO2 + 9 CoA + 7 H2O + 16 NADP+ + Octadecanoate (n-C18:0) | cytosol | 2.3.1.41 | (k141_1279_2 and k141_1294_21 and k141_194_21 and k141_683_34) or (k141_1279_2 and k141_1294_21 and k141_194_21 and k141_683_34 and k141_879_29) | -
B-ketoacyl synthetase (n-C18:1) | Acetyl-CoA + 22 H+ + 8 Malonyl CoA + 15 NADPH -> 8 CO2 + 9 CoA + 7 H2O + 15 NADP+ + Octadecenoate (n-C18:1) | cytosol | - | (k141_1279_2 and k141_1294_21 and k141_194_21 and k141_683_34) or (k141_1279_2 and k141_1294_21 and k141_194_21 and k141_683_34 and k141_879_29) | -
B-ketoacyl synthetase (n-C16:1) | Acetyl-CoA + 19 H+ + 7 Malonyl CoA + 13 NADPH -> 7 CO2 + 8 CoA + 6 H2O + Hexadecenoate (n-C16:1) + 13 NADP+ | cytosol | - | (k141_1279_2 and k141_1294_21 and k141_194_21 and k141_683_34) or (k141_1279_2 and k141_1294_21 and k141_194_21 and k141_683_34 and k141_879_29) | -

Subsystem: Fatty acid synthesis